Oxford Tomato Core Model (cropsinsilico/ODE_FBA_Photosynthesis2021): removal of superoxide radicals
Organism: an organism or community that the file does not name
3 reactions.

1. CATAL-RXN:Catalase (CATAL_RXN_x), EC 1.11.1.6
   2 HYDROGEN-PEROXIDE => OXYGEN-MOLECULE + 2 H2O  (peroxisome)

2. SUPEROX-DISMUT-RXN:Superoxide dismutase (SUPEROX_DISMUT_RXN_p), EC 1.15.1.1
   2 SUPER-OXIDE + 2 H+ => OXYGEN-MOLECULE + HYDROGEN-PEROXIDE  (plastid)

3. SUPEROX-DISMUT-RXN:Superoxide dismutase (SUPEROX_DISMUT_RXN_c), EC 1.15.1.1
   2 H+ + 2 SUPER-OXIDE => HYDROGEN-PEROXIDE + OXYGEN-MOLECULE  (cytoplasm)